trehalose biosynthesis IV in an organism or community that the file does not name
Subsystem of C_beijerinckii_13821 (DriesClose/Validation-PaRMMoSaHN), a genome-scale metabolic model of an organism or community that the file does not name. It holds 3 reactions and 3 genes.

1. Maltose alpha-D-glucosylmutase, EC 5.4.99.16
   Maltose <-> TRHL  (cytosol)
   Genes: EGBHEG_02755 or EGBHEG_12945 or EGBHEG_26480

2. Maltose alpha-D-glucosylmutase, EC 5.4.99.16
   alpha-Maltose <-> TRHL  (cytosol)
   Genes: EGBHEG_02755 or EGBHEG_12945 or EGBHEG_26480

3. Maltose alpha-D-glucosylmutase, EC 5.4.99.16
   beta-Maltose <-> TRHL  (cytosol)
   Genes: EGBHEG_02755 or EGBHEG_12945 or EGBHEG_26480

Genes: EGBHEG_02755, EGBHEG_12945, EGBHEG_26480